A KEGG organism pathway
Organism: Hymenobacter yonginensis (Prokaryotes > Bacteria > Bacteroidota > Hymenobacter)
Derived from the reference map by orthology, which does not show that the pathway is active here.

[Reaction sequence 1]
1. Acetyl-CoA + Oxaloacetate <=> Citrate. Citrate + CoA <=> Acetyl-CoA + H2O + Oxaloacetate (R00351, EC 2.3.3.1). Catalysed by citrate synthase: O9Z63_06695.
2. Citrate => Isocitrate. Citrate <=> cis-Aconitate + H2O (R01325, EC 4.2.1.3). Catalysed by aconitate hydratase: O9Z63_03445. Then: Isocitrate <=> cis-Aconitate + H2O (R01900, EC 4.2.1.3). Catalysed by aconitate hydratase: O9Z63_03445. Alternatively: Citrate <=> Isocitrate (R01324, EC 4.2.1.3). Catalysed by aconitate hydratase: O9Z63_03445.
3. Isocitrate => 2-Oxoglutarate. Isocitrate + NADP+ <=> Oxalosuccinate + NADPH + H+ (R01899, EC 1.1.1.42). Catalysed by isocitrate dehydrogenase: O9Z63_19950. Then: Oxalosuccinate <=> 2-Oxoglutarate + CO2 (R00268, EC 1.1.1.42). Catalysed by isocitrate dehydrogenase: O9Z63_19950. Alternatively: Isocitrate + NADP+ <=> 2-Oxoglutarate + CO2 + NADPH + H+ (R00267, EC 1.1.1.42). Catalysed by isocitrate dehydrogenase: O9Z63_19950. Alternatively: Isocitrate + NAD+ <=> 2-Oxoglutarate + CO2 + NADH + H+ (R00709, EC 1.1.1.41). Catalysed by isocitrate dehydrogenase (NAD+): O9Z63_17790.
4. 2-Oxoglutarate + Enzyme N6-(lipoyl)lysine => [Dihydrolipoyllysine-residue succinyltransferase] S-succinyldihydrolipoyllysine. 2-Oxoglutarate + Thiamin diphosphate <=> 3-Carboxy-1-hydroxypropyl-ThPP + CO2 (R00621, EC 1.2.4.2). Catalysed by 2-oxoglutarate dehydrogenase E1 component: O9Z63_15535. Then: 3-Carboxy-1-hydroxypropyl-ThPP + Enzyme N6-(lipoyl)lysine <=> [Dihydrolipoyllysine-residue succinyltransferase] S-succinyldihydrolipoyllysine + Thiamin diphosphate (R03316, EC 1.2.4.2). Catalysed by 2-oxoglutarate dehydrogenase E1 component: O9Z63_15535. Alternatively: 2-Oxoglutarate + Enzyme N6-(lipoyl)lysine <=> [Dihydrolipoyllysine-residue succinyltransferase] S-succinyldihydrolipoyllysine + CO2 (R01700, EC 1.2.4.2). Catalysed by 2-oxoglutarate dehydrogenase E1 component: O9Z63_15535.
5. [Dihydrolipoyllysine-residue succinyltransferase] S-succinyldihydrolipoyllysine => Succinyl-CoA + Enzyme N6-(dihydrolipoyl)lysine. Succinyl-CoA + Enzyme N6-(dihydrolipoyl)lysine <=> CoA + [Dihydrolipoyllysine-residue succinyltransferase] S-succinyldihydrolipoyllysine (R02570, EC 2.3.1.61). Catalysed by 2-oxoglutarate dehydrogenase E2 component (dihydrolipoamide succinyltransferase): O9Z63_04765, odhB (O9Z63_15530).
6. Enzyme N6-(dihydrolipoyl)lysine => Enzyme N6-(lipoyl)lysine. Enzyme N6-(dihydrolipoyl)lysine + NAD+ <=> Enzyme N6-(lipoyl)lysine + NADH + H+ (R07618, EC 1.8.1.4). Catalysed by dihydrolipoyl dehydrogenase: lpdA (O9Z63_02730), lpdA (O9Z63_15485).
7. Succinyl-CoA <=> Succinate. ATP + Succinate + CoA <=> ADP + Orthophosphate + Succinyl-CoA (R00405, EC 6.2.1.5). Catalysed by succinyl-CoA synthetase alpha subunit: sucD (O9Z63_00815); succinyl-CoA synthetase beta subunit: sucC (O9Z63_03650).
8. Succinate <=> Fumarate. Quinone + Succinate <=> Hydroquinone + Fumarate (R02164, EC 1.3.5.1). Catalysed by succinate dehydrogenase flavoprotein subunit: O9Z63_03385; succinate dehydrogenase iron-sulfur subunit: O9Z63_03380; succinate dehydrogenase cytochrome b subunit: O9Z63_03390.
9. Fumarate <=> (S)-Malate. (S)-Malate <=> Fumarate + H2O (R01082, EC 4.2.1.2). Catalysed by fumarate hydratase, class II: fumC (O9Z63_16855).
10. (S)-Malate => Oxaloacetate. (S)-Malate + NAD+ <=> Oxaloacetate + NADH + H+ (R00342, EC 1.1.1.37). Catalysed by malate dehydrogenase: mdh (O9Z63_01895). Alternatively: (S)-Malate + Quinone <=> Oxaloacetate + Hydroquinone (R00361, EC 1.1.5.4). Catalysed by malate dehydrogenase (quinone): O9Z63_04215.

[Reaction sequence 2]
1. Glycerone phosphate <=> D-Glyceraldehyde 3-phosphate. D-Glyceraldehyde 3-phosphate <=> Glycerone phosphate (R01015, EC 5.3.1.1). Catalysed by triosephosphate isomerase (TIM): tpiA (O9Z63_14780).
2. D-Glyceraldehyde 3-phosphate <=> 3-Phospho-D-glyceroyl phosphate. D-Glyceraldehyde 3-phosphate + Orthophosphate + NAD+ <=> 3-Phospho-D-glyceroyl phosphate + NADH + H+ (R01061, EC 1.2.1.12). Catalysed by glyceraldehyde 3-phosphate dehydrogenase (phosphorylating): gap (O9Z63_09360).
3. 3-Phospho-D-glyceroyl phosphate <=> 3-Phospho-D-glycerate. ATP + 3-Phospho-D-glycerate <=> ADP + 3-Phospho-D-glyceroyl phosphate (R01512, EC 2.7.2.3). Catalysed by phosphoglycerate kinase: O9Z63_03720.
4. 3-Phospho-D-glycerate <=> 2-Phospho-D-glycerate. 2-Phospho-D-glycerate <=> 3-Phospho-D-glycerate (R01518, EC 5.4.2.12). Catalysed by 2,3-bisphosphoglycerate-independent phosphoglycerate mutase: gpmI (O9Z63_16735).
5. 2-Phospho-D-glycerate <=> Phosphoenolpyruvate. 2-Phospho-D-glycerate <=> Phosphoenolpyruvate + H2O (R00658, EC 4.2.1.11). Catalysed by enolase 1/2/3: eno (O9Z63_13955).
6. Phosphoenolpyruvate => Pyruvate. ATP + Pyruvate <=> ADP + Phosphoenolpyruvate (R00200, EC 2.7.1.40). Catalysed by pyruvate kinase: pyk (O9Z63_01350).

[Reaction sequence 3]
1. D-Fructose 6-phosphate + D-Glyceraldehyde 3-phosphate <=> D-Erythrose 4-phosphate + D-Xylulose 5-phosphate (R01067, EC 2.2.1.1). Catalysed by transketolase: O9Z63_09615, O9Z63_09625.
2. D-Erythrose 4-phosphate + D-Fructose 6-phosphate <=> Sedoheptulose 7-phosphate + D-Glyceraldehyde 3-phosphate. Sedoheptulose 7-phosphate + D-Glyceraldehyde 3-phosphate <=> D-Erythrose 4-phosphate + D-Fructose 6-phosphate (R08575, EC 2.2.1.2). Catalysed by transaldolase: fsa (O9Z63_05225); transaldolase / glucose-6-phosphate isomerase: O9Z63_12300.
3. Sedoheptulose 7-phosphate + D-Glyceraldehyde 3-phosphate <=> D-Ribose 5-phosphate + D-Xylulose 5-phosphate (R01641, EC 2.2.1.1). Catalysed by transketolase: O9Z63_09615, O9Z63_09625.
4. D-Xylulose 5-phosphate <=> D-Ribulose 5-phosphate. D-Ribulose 5-phosphate <=> D-Xylulose 5-phosphate (R01529, EC 5.1.3.1). Catalysed by ribulose-phosphate 3-epimerase: rpe (O9Z63_07225).
5. D-Ribulose 5-phosphate <=> D-Ribose 5-phosphate. D-Ribose 5-phosphate <=> D-Ribulose 5-phosphate (R01056, EC 5.3.1.6). Catalysed by ribose 5-phosphate isomerase B: rpiB (O9Z63_17085).

[Reaction sequence 4]
1. Acetyl-CoA + Oxaloacetate <=> Citrate. Reaction R00351 (O9Z63_06695), as in step 1 of reaction sequence 1.
2. Citrate => cis-Aconitate. Reaction R01325 (O9Z63_03445), as in step 2 of reaction sequence 1.
3. cis-Aconitate => Isocitrate. Reaction R01900 (O9Z63_03445), as in step 2 of reaction sequence 1.
4. Isocitrate => Glyoxylate. Isocitrate <=> Succinate + Glyoxylate (R00479, EC 4.1.3.1). Catalysed by isocitrate/methylisocitrate lyase: aceA (O9Z63_12125).
5. Acetyl-CoA + Glyoxylate <=> (S)-Malate. (S)-Malate + CoA <=> Acetyl-CoA + H2O + Glyoxylate (R00472, EC 2.3.3.9). Catalysed by malate synthase: aceB (O9Z63_12130).
6. (S)-Malate <=> Oxaloacetate. Reaction R00342 (mdh), as in step 10 of reaction sequence 1.

[Reaction sequence 5]
1. Glycine + Lipoylprotein <=> [Protein]-S8-aminomethyldihydrolipoyllysine + CO2 (R03425, EC 1.4.4.2). Catalysed by glycine cleavage system P protein (glycine dehydrogenase): gcvP (O9Z63_15605).
2. [Protein]-S8-aminomethyldihydrolipoyllysine + Tetrahydrofolate <=> Dihydrolipoylprotein + 5,10-Methylenetetrahydrofolate + Ammonia (R04125, EC 2.1.2.10). Catalysed by glycine cleavage system T protein (aminomethyltransferase): gcvT (O9Z63_12175).
3. Dihydrolipoylprotein => Lipoylprotein. Dihydrolipoylprotein + NAD+ <=> Lipoylprotein + NADH + H+ (R03815, EC 1.8.1.4). Catalysed by dihydrolipoyl dehydrogenase: lpdA.
4. From the substrate of step 2: Glycine + Tetrahydrofolate => Ammonia + 5,10-Methylenetetrahydrofolate. Glycine + Tetrahydrofolate + NAD+ <=> 5,10-Methylenetetrahydrofolate + Ammonia + CO2 + NADH + H+ (R01221, EC 1.4.1.27). Catalysed by glycine cleavage system P protein (glycine dehydrogenase): gcvP; dihydrolipoyl dehydrogenase: lpdA; glycine cleavage system T protein (aminomethyltransferase): gcvT; glycine cleavage system H protein: gcvH (O9Z63_15005).

[Reaction sequence 6]
1. L-Serine => O-Acetyl-L-serine. L-Serine + Acetyl-CoA <=> O-Acetyl-L-serine + CoA (R00586, EC 2.3.1.30). Catalysed by serine O-acetyltransferase: O9Z63_01590.
2. O-Acetyl-L-serine + Hydrogen sulfide => L-Cysteine. O-Acetyl-L-serine + Hydrogen sulfide <=> L-Cysteine + Acetate (R00897, EC 2.5.1.47). Catalysed by cysteine synthase: cysK (O9Z63_01585).

[Reaction sequence 7]
1. Acetyl-CoA <=> Acetyl phosphate. Acetyl-CoA + Orthophosphate <=> CoA + Acetyl phosphate (R00230, EC 2.3.1.8). Catalysed by phosphate acetyltransferase: pta (O9Z63_02700).
2. Acetyl phosphate <=> Acetate. ATP + Acetate <=> ADP + Acetyl phosphate (R00315, EC 2.7.2.1). Catalysed by acetate kinase: O9Z63_02685.

[Reaction sequence 8 (genes listed for only part of it)]
1. CO2 + D-Ribulose 1,5-bisphosphate => 3-Phospho-D-glycerate. Reaction R00024. No gene is listed for this step.
2. 3-Phospho-D-glycerate <=> 3-Phospho-D-glyceroyl phosphate. Reaction R01512 (O9Z63_03720), as in step 3 of reaction sequence 2.
3. 3-Phospho-D-glyceroyl phosphate <=> D-Glyceraldehyde 3-phosphate. Reaction R01061 (gap), as in step 2 of reaction sequence 2.
4. D-Glyceraldehyde 3-phosphate <=> Glycerone phosphate. Reaction R01015 (tpiA), as in step 1 of reaction sequence 2.
5. D-Glyceraldehyde 3-phosphate + Glycerone phosphate <=> D-Fructose 1,6-bisphosphate. D-Fructose 1,6-bisphosphate <=> Glycerone phosphate + D-Glyceraldehyde 3-phosphate (R01068, EC 4.1.2.13). Catalysed by fructose-bisphosphate aldolase, class II: fbaA (O9Z63_17750); fructose-bisphosphate aldolase, class I: O9Z63_12935.
6. D-Fructose 1,6-bisphosphate => D-Fructose 6-phosphate. D-Fructose 1,6-bisphosphate + H2O <=> D-Fructose 6-phosphate + Orthophosphate (R00762, EC 3.1.3.11). Catalysed by fructose-1,6-bisphosphatase I: fbp (O9Z63_04330), fbp (O9Z63_06050).
7. D-Fructose 6-phosphate + D-Glyceraldehyde 3-phosphate <=> D-Erythrose 4-phosphate + D-Xylulose 5-phosphate. Reaction R01067 (O9Z63_09615, O9Z63_09625), as in step 1 of reaction sequence 3.
8. D-Erythrose 4-phosphate + Glycerone phosphate => Sedoheptulose 1,7-bisphosphate. Sedoheptulose 1,7-bisphosphate <=> Glycerone phosphate + D-Erythrose 4-phosphate (R01829, EC 4.1.2.13). Catalysed by fructose-bisphosphate aldolase, class II: fbaA; fructose-bisphosphate aldolase, class I: O9Z63_12935.
9. From the product of step 7: D-Erythrose 4-phosphate + D-Fructose 6-phosphate <=> Sedoheptulose 7-phosphate + D-Glyceraldehyde 3-phosphate. Reaction R08575 (fsa, O9Z63_12300), as in step 2 of reaction sequence 3.
10. From the product of step 8: Sedoheptulose 1,7-bisphosphate => Sedoheptulose 7-phosphate. Reaction R01845. No gene is listed for this step.
11. Sedoheptulose 7-phosphate + D-Glyceraldehyde 3-phosphate <=> D-Ribose 5-phosphate + D-Xylulose 5-phosphate. Reaction R01641 (O9Z63_09615, O9Z63_09625), as in step 3 of reaction sequence 3.
12. D-Ribose 5-phosphate <=> D-Ribulose 5-phosphate. Reaction R01056 (rpiB), as in step 5 of reaction sequence 3.
13. From the product of step 11: D-Xylulose 5-phosphate <=> D-Ribulose 5-phosphate. Reaction R01529 (rpe), as in step 4 of reaction sequence 3.
14. D-Ribulose 5-phosphate => D-Ribulose 1,5-bisphosphate. Reaction R01523. No gene is listed for this step.

[Reaction sequence 9 (genes listed for only part of it)]
1. beta-D-Glucose 6-phosphate => D-Glucono-1,5-lactone 6-phosphate. Reaction R02736 or R10907. No gene is listed for this step.
2. D-Glucono-1,5-lactone 6-phosphate => 6-Phospho-D-gluconate. D-Glucono-1,5-lactone 6-phosphate + H2O <=> 6-Phospho-D-gluconate (R02035, EC 3.1.1.31). Catalysed by 6-phosphogluconolactonase: O9Z63_08195.
3. 6-Phospho-D-gluconate => D-Ribulose 5-phosphate. 6-Phospho-D-gluconate + NADP+ <=> D-Ribulose 5-phosphate + CO2 + NADPH + H+ (R01528, EC 1.1.1.44). Catalysed by 6-phosphogluconate dehydrogenase: O9Z63_09945. Alternatively: 6-Phospho-D-gluconate + NAD+ <=> D-Ribulose 5-phosphate + CO2 + NADH + H+ (R10221, EC 1.1.1.343). Catalysed by 6-phosphogluconate dehydrogenase: O9Z63_09945.
4. D-Ribulose 5-phosphate <=> D-Xylulose 5-phosphate. Reaction R01529 (rpe), as in step 4 of reaction sequence 3.
5. From the product of step 3: D-Ribulose 5-phosphate <=> D-Ribose 5-phosphate. Reaction R01056 (rpiB), as in step 5 of reaction sequence 3.
6. D-Ribose 5-phosphate + D-Xylulose 5-phosphate <=> Sedoheptulose 7-phosphate + D-Glyceraldehyde 3-phosphate. Reaction R01641 (O9Z63_09615, O9Z63_09625), as in step 3 of reaction sequence 3.
7. Sedoheptulose 7-phosphate + D-Glyceraldehyde 3-phosphate <=> D-Erythrose 4-phosphate + D-Fructose 6-phosphate. Reaction R08575 (fsa, O9Z63_12300), as in step 2 of reaction sequence 3.
8. D-Erythrose 4-phosphate + D-Xylulose 5-phosphate <=> D-Fructose 6-phosphate + D-Glyceraldehyde 3-phosphate. Reaction R01067 (O9Z63_09615, O9Z63_09625), as in step 1 of reaction sequence 3.
9. D-Fructose 6-phosphate <=> alpha-D-Glucose 6-phosphate. alpha-D-Glucose 6-phosphate <=> D-Fructose 6-phosphate (R13199, EC 5.3.1.9). Catalysed by glucose-6-phosphate isomerase: O9Z63_12300.
10. alpha-D-Glucose 6-phosphate <=> beta-D-Glucose 6-phosphate (R02739, EC 5.3.1.9). Catalysed by glucose-6-phosphate isomerase: O9Z63_12300.

[Reaction sequence 10 (genes listed for only part of it)]
1. D-Gluconic acid => 2-Dehydro-3-deoxy-D-gluconate. Reaction R01538. No gene is listed for this step.
2. 2-Dehydro-3-deoxy-D-gluconate => 2-Dehydro-3-deoxy-6-phospho-D-gluconate. ATP + 2-Dehydro-3-deoxy-D-gluconate <=> ADP + 2-Dehydro-3-deoxy-6-phospho-D-gluconate (R01541, EC 2.7.1.45). Catalysed by 2-dehydro-3-deoxygluconokinase: O9Z63_04310.
3. 2-Dehydro-3-deoxy-6-phospho-D-gluconate <=> D-Glyceraldehyde 3-phosphate + Pyruvate (R05605, EC 4.1.2.14). Catalysed by 2-dehydro-3-deoxyphosphogluconate aldolase / (4S)-4-hydroxy-2-oxoglutarate aldolase: O9Z63_00460, O9Z63_04315.
4. D-Glyceraldehyde 3-phosphate <=> 3-Phospho-D-glyceroyl phosphate. Reaction R01061 (gap), as in step 2 of reaction sequence 2.
5. 3-Phospho-D-glyceroyl phosphate <=> 3-Phospho-D-glycerate. Reaction R01512 (O9Z63_03720), as in step 3 of reaction sequence 2.

[Reaction sequence 11]
1. Propanoyl-CoA => (S)-Methylmalonyl-CoA. ATP + Propanoyl-CoA + HCO3- <=> ADP + Orthophosphate + (S)-Methylmalonyl-CoA (R01859, EC 6.4.1.3). Catalysed by propionyl-CoA carboxylase beta subunit: O9Z63_02130.
2. (S)-Methylmalonyl-CoA => (R)-Methylmalonyl-CoA. (R)-Methylmalonyl-CoA <=> (S)-Methylmalonyl-CoA (R02765, EC 5.1.99.1). Catalysed by methylmalonyl-CoA/ethylmalonyl-CoA epimerase: mce (O9Z63_10220).
3. (R)-Methylmalonyl-CoA <=> Succinyl-CoA (R00833, EC 5.4.99.2). Catalysed by methylmalonyl-CoA mutase: O9Z63_12370, scpA (O9Z63_12375).

[Reaction sequence 12 (genes listed for only part of it)]
1. 3-Phospho-D-glycerate => 3-Phosphonooxypyruvate. 3-Phospho-D-glycerate + NAD+ <=> 3-Phosphonooxypyruvate + NADH + H+ (R01513, EC 1.1.1.95). Catalysed by D-3-phosphoglycerate dehydrogenase / 2-oxoglutarate reductase: O9Z63_05740, serA (O9Z63_11625).
2. 3-Phosphonooxypyruvate => O-Phospho-L-serine. O-Phospho-L-serine + 2-Oxoglutarate <=> 3-Phosphonooxypyruvate + L-Glutamate (R04173, EC 2.6.1.52). Catalysed by phosphoserine aminotransferase: O9Z63_04655.
3. O-Phospho-L-serine => L-Serine. Reaction R00582. No gene is listed for this step.

[Further reactions]
Acetyl-CoA => Malonyl-CoA. ATP + Acetyl-CoA + HCO3- <=> ADP + Orthophosphate + Malonyl-CoA (R00742, EC 6.4.1.2). Catalysed by acetyl-CoA carboxylase, biotin carboxylase subunit: accC (O9Z63_05685), accC (O9Z63_07100); acetyl-CoA carboxylase carboxyl transferase subunit alpha: O9Z63_08695; acetyl-CoA carboxylase carboxyl transferase subunit beta: accD (O9Z63_12930); acetyl-CoA carboxylase biotin carboxyl carrier protein: accB (O9Z63_05690).
Crotonoyl-CoA <=> (S)-3-Hydroxybutanoyl-CoA. (S)-3-Hydroxybutanoyl-CoA <=> Crotonoyl-CoA + H2O (R03026, EC 4.2.1.150). Catalysed by short-chain-enoyl-CoA hydratase: O9Z63_19815.
(S)-3-Hydroxybutanoyl-CoA <=> Acetoacetyl-CoA. (S)-3-Hydroxybutanoyl-CoA + NAD+ <=> Acetoacetyl-CoA + NADH + H+ (R01975, EC 1.1.1.35). Catalysed by 3-hydroxyacyl-CoA dehydrogenase: O9Z63_19640.
Acetoacetyl-CoA <=> Acetyl-CoA. 2 Acetyl-CoA <=> CoA + Acetoacetyl-CoA (R00238, EC 2.3.1.9). Catalysed by acetyl-CoA C-acetyltransferase: O9Z63_05520.
(2S)-Ethylmalonyl-CoA <=> (2R)-Ethylmalonyl-CoA (R09979, EC 5.1.99.1). Catalysed by methylmalonyl-CoA/ethylmalonyl-CoA epimerase: mce.
Pyruvate => Oxaloacetate. ATP + Pyruvate + HCO3- <=> ADP + Orthophosphate + Oxaloacetate (R00344, EC 6.4.1.1). Catalysed by pyruvate carboxylase: O9Z63_04995.
D-Fructose 6-phosphate => D-Fructose 1,6-bisphosphate. ATP + D-Fructose 6-phosphate <=> ADP + D-Fructose 1,6-bisphosphate (R00756, EC 2.7.1.11). Catalysed by 6-phosphofructokinase 1: pfkA (O9Z63_09675); 6-phosphofructokinase 2: O9Z63_00525.
Glycine => L-Serine. 5,10-Methylenetetrahydrofolate + Glycine + H2O <=> Tetrahydrofolate + L-Serine (R00945, EC 2.1.2.1). Catalysed by glycine hydroxymethyltransferase: O9Z63_17075.
Coenzyme M 7-mercaptoheptanoylthreonine-phosphate heterodisulfide => Coenzyme B + Coenzyme M. Coenzyme M 7-mercaptoheptanoylthreonine-phosphate heterodisulfide + Dihydromethanophenazine <=> Coenzyme B + Coenzyme M + Methanophenazine (R04540, EC 1.8.98.1). Catalysed by heterodisulfide reductase subunit D: O9Z63_17685.
Acetate => Acetyl-CoA. ATP + Acetate + CoA <=> AMP + Diphosphate + Acetyl-CoA (R00235, EC 6.2.1.1). Catalysed by acetyl-CoA synthetase: acs (O9Z63_06200).
10-Formyltetrahydrofolate => 5,10-Methenyltetrahydrofolate. 5,10-Methenyltetrahydrofolate + H2O <=> 10-Formyltetrahydrofolate + H+ (R01655, EC 3.5.4.9). Catalysed by methylenetetrahydrofolate dehydrogenase (NADP+) / methenyltetrahydrofolate cyclohydrolase: O9Z63_06670.
5,10-Methenyltetrahydrofolate => 5,10-Methylenetetrahydrofolate. 5,10-Methylenetetrahydrofolate + NADP+ <=> 5,10-Methenyltetrahydrofolate + NADPH (R01220, EC 1.5.1.5). Catalysed by methylenetetrahydrofolate dehydrogenase (NADP+) / methenyltetrahydrofolate cyclohydrolase: O9Z63_06670.
5,10-Methylenetetrahydrofolate => 5-Methyltetrahydrofolate. 5-Methyltetrahydrofolate + NAD+ <=> 5,10-Methylenetetrahydrofolate + NADH + H+ (R07168, EC 1.5.1.54). Catalysed by methylenetetrahydrofolate reductase (NADH): metF (O9Z63_16400).
Propanoyl-CoA => Propenoyl-CoA. Electron-transferring flavoprotein + Propanoyl-CoA <=> Reduced electron-transferring flavoprotein + Propenoyl-CoA (R04432, EC 1.3.8.1). Catalysed by butyryl-CoA dehydrogenase: O9Z63_14455.
Oxaloacetate => Phosphoenolpyruvate. ATP + Oxaloacetate <=> ADP + Phosphoenolpyruvate + CO2 (R00341, EC 4.1.1.49). Catalysed by phosphoenolpyruvate carboxykinase (ATP): pckA (O9Z63_08625).
(S)-Malate <=> Pyruvate + CO2. (S)-Malate + NADP+ <=> Pyruvate + CO2 + NADPH + H+ (R00216, EC 1.1.1.40). Catalysed by malate dehydrogenase (oxaloacetate-decarboxylating)(NADP+): O9Z63_15020.
D-Ribose 5-phosphate <=> 5-Phospho-alpha-D-ribose 1-diphosphate. ATP + D-Ribose 5-phosphate <=> AMP + 5-Phospho-alpha-D-ribose 1-diphosphate (R01049, EC 2.7.6.1). Catalysed by ribose-phosphate pyrophosphokinase: O9Z63_01245.
2-Oxoglutarate <=> L-Glutamate. L-Glutamate + NADP+ + H2O <=> 2-Oxoglutarate + Ammonia + NADPH + H+ (R00248, EC 1.4.1.3). Catalysed by glutamate dehydrogenase (NAD(P)+): O9Z63_17930, O9Z63_19655.
(Z)-But-2-ene-1,2,3-tricarboxylate <=> (2S,3R)-3-Hydroxybutane-1,2,3-tricarboxylate. (2S,3R)-3-Hydroxybutane-1,2,3-tricarboxylate <=> (Z)-But-2-ene-1,2,3-tricarboxylate + H2O (R04425, EC 4.2.1.99). Catalysed by aconitate hydratase A / 2-methylisocitrate dehydratase: O9Z63_03445.
Pyruvate => Acetyl-CoA. Pyruvate + CoA + NAD+ <=> Acetyl-CoA + CO2 + NADH + H+ (R00209, EC 1.2.1.104). Catalysed by pyruvate dehydrogenase E1 component subunit alpha: pdhA (O9Z63_17360); pyruvate dehydrogenase E1 component subunit beta: O9Z63_05430; dihydrolipoyl dehydrogenase: lpdA; pyruvate dehydrogenase E2 component (dihydrolipoyllysine-residue acetyltransferase): O9Z63_10725.
Butanoyl-CoA => Crotonoyl-CoA. Butanoyl-CoA + FAD <=> FADH2 + Crotonoyl-CoA (R01175, EC 1.3.8.1). Catalysed by butyryl-CoA dehydrogenase: O9Z63_14455.
(S)-3-Hydroxybutanoyl-CoA <=> Acetoacetyl-CoA. (S)-3-Hydroxybutanoyl-CoA + NADP+ <=> Acetoacetyl-CoA + NADPH + H+ (R01976, EC 1.1.1.157). Catalysed by 3-hydroxybutyryl-CoA dehydrogenase: O9Z63_06735, O9Z63_17645.
2-Oxoglutarate => Succinyl-CoA. 2-Oxoglutarate + CoA + NAD+ <=> Succinyl-CoA + CO2 + NADH + H+ (R08549, EC 1.2.1.105). Catalysed by 2-oxoglutarate dehydrogenase E1 component: O9Z63_15535; dihydrolipoyl dehydrogenase: lpdA; 2-oxoglutarate dehydrogenase E2 component (dihydrolipoamide succinyltransferase): O9Z63_04765, odhB.
alpha-D-Glucose 6-phosphate <=> beta-D-Fructose 6-phosphate (R02740, EC 5.3.1.9). Catalysed by glucose-6-phosphate isomerase: O9Z63_12300.
L-Serine => Ammonia + Pyruvate. L-Serine <=> Pyruvate + Ammonia (R00220, EC 4.3.1.17). Catalysed by L-serine dehydratase: sdaAB (O9Z63_07630), sdaAA (O9Z63_19025).
Formaldehyde => Formate. Formaldehyde + NAD+ + H2O <=> Formate + NADH + H+ (R00604, EC 1.2.1.46). Catalysed by glutathione-independent formaldehyde dehydrogenase: fdhA (O9Z63_06650).
Links beta-D-Glucose and D-Glucono-1,5-lactone. beta-D-Glucose + NAD+ <=> D-Glucono-1,5-lactone + NADH + H+ (R01520, EC 1.1.1.47). Catalysed by glucose 1-dehydrogenase: O9Z63_09960.
Links beta-D-Glucose and D-Glucono-1,5-lactone. beta-D-Glucose + NADP+ <=> D-Glucono-1,5-lactone + NADPH + H+ (R01521, EC 1.1.1.47). Catalysed by glucose 1-dehydrogenase: O9Z63_09960.

The pathway described above: Carbon metabolism - Hymenobacter yonginensis
KEGG pathway hyk01200
Class: Pathway map

[Modules complete in this genome]
Cysteine biosynthesis, serine => cysteine (M00021)
Citrate cycle, first carbon oxidation, oxaloacetate => 2-oxoglutarate (M00010)
Citrate cycle, second carbon oxidation, 2-oxoglutarate => oxaloacetate (M00011)
Glyoxylate cycle (M00012)
Glycolysis, core module involving three-carbon compounds (M00002)
PRPP biosynthesis, ribose-5P => PRPP (M00005)
Pentose phosphate pathway, non-oxidative phase, fructose-6P => ribose-5P (M00007)
Citrate cycle (TCA cycle, Krebs cycle) (M00009)
Glycine cleavage system (M00621)
Phosphate acetyltransferase-acetate kinase pathway, acetyl-CoA => acetate (M00579)
Pyruvate oxidation, pyruvate => acetyl-CoA (M00307)
